Glycerophospholipid metabolism - Leclercia sp. J807
KEGG pathway lea00564
Organism: Leclercia sp. J807 (Prokaryotes > Bacteria > Enterobacteria > Leclercia)
The steps and any description are KEGG's general ones. This genome's genes are matched to them by orthology.
Class: Metabolism > Lipid metabolism

[Phosphatidylethanolamine (PE) biosynthesis, PA => PS => PE (module M00093, complete in this genome)]
1) Phosphatidate => CDP-diacylglycerol. CTP + Phosphatidate <=> Diphosphate + CDP-diacylglycerol (R01799, EC 2.7.7.41). Catalysed by phosphatidate cytidylyltransferase: cdsA (GNG26_03825).
2) CDP-diacylglycerol => Phosphatidylserine. CDP-diacylglycerol + L-Serine <=> CMP + Phosphatidylserine (R01800, EC 2.7.8.8). Catalysed by CDP-diacylglycerol---serine O-phosphatidyltransferase: pssA (GNG26_16815).
3) Phosphatidylserine => Phosphatidylethanolamine. Phosphatidylserine <=> Phosphatidylethanolamine + CO2 (R02055, EC 4.1.1.65). Catalysed by phosphatidylserine decarboxylase: psd (GNG26_01770).

[Further reactions]
* 1,2-Diacyl-sn-glycerol => Phosphatidate. ATP + 1,2-Diacyl-sn-glycerol <=> ADP + Phosphatidate (R02240, EC 2.7.1.107). Catalysed by diacylglycerol kinase (ATP): GNG26_01205.
* Phosphatidylcholine => 1-Acyl-sn-glycero-3-phosphocholine. Phosphatidylcholine + H2O <=> 1-Acyl-sn-glycero-3-phosphocholine + Fatty acid (R01315, EC 3.1.1.4). Catalysed by phospholipase A1/A2: pldA (GNG26_21230).
* Phosphatidylcholine => 2-Acyl-sn-glycero-3-phosphocholine. Phosphatidylcholine + H2O <=> 2-Acyl-sn-glycero-3-phosphocholine + Fatty acid (R01316, EC 3.1.1.32). Catalysed by phospholipase A1/A2: pldA.
* sn-Glycero-3-phosphocholine => sn-Glycerol 3-phosphate + Choline. sn-Glycero-3-phosphocholine + H2O <=> Choline + sn-Glycerol 3-phosphate (R01030, EC 3.1.4.46). Catalysed by glycerophosphoryl diester phosphodiesterase: glpQ (GNG26_15500), ugpQ (GNG26_20630).
* sn-Glycerol 3-phosphate <=> Glycerone phosphate. sn-Glycerol 3-phosphate + NAD+ <=> Glycerone phosphate + NADH + H+ (R00842, EC 1.1.1.94). Catalysed by glycerol-3-phosphate dehydrogenase (NAD(P)+): gpsA (GNG26_00605).
* 1-Acyl-sn-glycerol 3-phosphate => Phosphatidate. Phosphatidate + CoA <=> 1-Acyl-sn-glycerol 3-phosphate + Acyl-CoA (R02241, EC 2.3.1.51). Catalysed by 1-acyl-sn-glycerol-3-phosphate acyltransferase: plsC (GNG26_18755).
* sn-Glycerol 3-phosphate <=> Glycerone phosphate. sn-Glycerol 3-phosphate + NADP+ <=> Glycerone phosphate + NADPH + H+ (R00844, EC 1.1.1.94). Catalysed by glycerol-3-phosphate dehydrogenase (NAD(P)+): gpsA.
* sn-Glycerol 3-phosphate <=> Glycerone phosphate. sn-Glycerol 3-phosphate + FAD <=> Glycerone phosphate + FADH2 (R00848, EC 1.1.5.3). Catalysed by glycerol-3-phosphate dehydrogenase: glpA (GNG26_15510), GNG26_20545; glycerol-3-phosphate dehydrogenase subunit B: glpB (GNG26_15515); glycerol-3-phosphate dehydrogenase subunit C: glpC (GNG26_15520).
* sn-Glycerol 3-phosphate => 1-Acyl-sn-glycerol 3-phosphate. sn-Glycerol 3-phosphate + Acyl-CoA <=> 1-Acyl-sn-glycerol 3-phosphate + CoA (R00851, EC 2.3.1.15). Catalysed by glycerol-3-phosphate O-acyltransferase: plsB (GNG26_01200).
* sn-Glycerol 3-phosphate => 1-Acyl-sn-glycerol 3-phosphate. Acyl phosphate + sn-Glycerol 3-phosphate <=> 1-Acyl-sn-glycerol 3-phosphate + Orthophosphate (R12241, EC 2.3.1.275). Catalysed by acyl phosphate:glycerol-3-phosphate acyltransferase: plsY (GNG26_18915).
* Phosphatidylserine => 2-Acyl-sn-glycero-3-phosphoserine. Phosphatidylserine + H2O <=> 2-Acyl-sn-glycero-3-phosphoserine + Fatty acid (R04034, EC 3.1.1.32). Catalysed by phospholipase A1/A2: pldA.
* Phosphatidylethanolamine => 1-Acyl-sn-glycero-3-phosphoethanolamine. Phosphatidylethanolamine + H2O <=> 1-Acyl-sn-glycero-3-phosphoethanolamine + Fatty acid (R02053, EC 3.1.1.4). Catalysed by phospholipase A1/A2: pldA.
* sn-Glycero-3-phosphoethanolamine => Ethanolamine + sn-Glycerol 3-phosphate. sn-Glycero-3-phosphoethanolamine + H2O <=> Ethanolamine + sn-Glycerol 3-phosphate (R01470, EC 3.1.4.46). Catalysed by glycerophosphoryl diester phosphodiesterase: glpQ, ugpQ.
* Phosphatidylethanolamine => 2-Acyl-sn-glycero-3-phosphoethanolamine. Phosphatidylethanolamine + H2O <=> 2-Acyl-sn-glycero-3-phosphoethanolamine + Fatty acid (R02054, EC 3.1.1.32). Catalysed by phospholipase A1/A2: pldA.
* 2-Acyl-sn-glycero-3-phosphoethanolamine => Phosphatidylethanolamine. Acyl-[acyl-carrier protein] + 2-Acyl-sn-glycero-3-phosphoethanolamine <=> Acyl-carrier protein + Phosphatidylethanolamine (R04864, EC 2.3.1.40). Catalysed by acyl-[acyl-carrier-protein]-phospholipid O-acyltransferase / long-chain-fatty-acid--[acyl-carrier-protein] ligase: GNG26_17970.
* CDP-diacylglycerol => Phosphatidate. CDP-diacylglycerol + H2O <=> CMP + Phosphatidate (R01797, EC 3.6.1.26). Catalysed by CDP-diacylglycerol pyrophosphatase: GNG26_21705.
* CDP-diacylglycerol => Phosphatidylglycerophosphate. CDP-diacylglycerol + sn-Glycerol 3-phosphate <=> CMP + Phosphatidylglycerophosphate (R01801, EC 2.7.8.5). Catalysed by CDP-diacylglycerol---glycerol-3-phosphate 3-phosphatidyltransferase: pgsA (GNG26_14250).
* Phosphatidylglycerophosphate => Phosphatidylglycerol. Phosphatidylglycerophosphate + H2O <=> Phosphatidylglycerol + Orthophosphate (R02029, EC 3.1.3.27). Catalysed by phosphatidylglycerophosphatase B: pgpB (GNG26_12775); phosphatidylglycerophosphatase C: aphA (GNG26_16685), GNG26_20845.
* Phosphatidylglycerol => Cardiolipin. 2 Phosphatidylglycerol <=> Cardiolipin + Glycerol (R07390, EC 2.7.8.-). Catalysed by cardiolipin synthase A/B: clsB (GNG26_06560), cls (GNG26_12925).
* Phosphatidylglycerol => Cardiolipin. Phosphatidylglycerol + Phosphatidylethanolamine <=> Cardiolipin + Ethanolamine (R11062, EC 2.7.8.-). Catalysed by cardiolipin synthase C: GNG26_08105.

[Other genes on the map]
* pldB (GNG26_21210): lysophospholipase L2 [K01048; EC 3.1.1.5]

[Modules complete in this genome]
* Phosphatidylethanolamine (PE) biosynthesis, PA => PS => PE (M00093)
